Amino sugar and nucleotide sugar metabolism in Homo sapiens
Subsystem of blankName (saracardoso/Metabolic_Models), a genome-scale metabolic model of Homo sapiens. It holds 32 reactions and 31 genes.

- 2 chitin-component + H2O -> chitobiose in the extracellular. MAR03986, encoded by CHIT1 or CHIA. PMID 17267599. MetaNetX MNXR105461. Closed in the default model.
- chitobiose + H2O -> 2 N-acetylglucosamine in the lysosome. MAR03988 (EC 3.2.1.52), encoded by HEXB or HEXD or HEXA. PMID 10481922, 2423070, 6219664, 758959. KEGG R00022; MetaNetX MNXR100746, MNXR95628. Closed in the default model.
- H+ + UDP-glucuronate -> CO2 + UDP-xylose in the endoplasmic reticulum. MAR04124 (EC 4.1.1.35), encoded by UXS1. PMID 11877387. KEGG R01384; MetaNetX MNXR105068.
- ATP + glucosamine -> ADP + glucosamine-6-phosphate + H+ in the cytosol. MAR04494 (EC 2.7.1.1), encoded by GCK or HKDC1 or HK1 or HK2 or HK3. PMID 16906315, 7061426, 7150652, 8717435. KEGG R01961; MetaNetX MNXR100613. Closed in the default model.
- glucosamine-6-phosphate + H2O -> fructose-6-phosphate + H+ + NH3 in the cytosol. MAR04299 (EC 3.5.99.6), encoded by GNPDA1 or GNPDA2. PMID 10481053, 12965206, 14484386, 7577655. KEGG R00765; MetaNetX MNXR99905. Closed in the default model.
- fructose-6-phosphate + glutamine -> glucosamine-6-phosphate + glutamate in the cytosol. MAR04300 (EC 2.6.1.16), encoded by GFPT2 or GFPT1. PMID 10806197, 1247594. KEGG R00768; MetaNetX MNXR100107, MNXR106675. Closed in the default model.
- acetyl-CoA + glucosamine-6-phosphate -> CoA + H+ + N-acetylglucosamine-6-phosphate in the cytosol. MAR04628 (EC 2.3.1.4), encoded by GNPNAT1. PMID 10777580, 13428743, 2390284. Rhea 10293, 10292; KEGG R02058; MetaNetX MNXR95248.
- H2O + N-acetylglucosamine-6-phosphate -> acetate + glucosamine-6-phosphate in the cytosol. MAR04629 (EC 3.5.1.25), encoded by AMDHD2 or CEMP1. KEGG R02059; MetaNetX MNXR95528.
- N-acetylglucosamine-6-phosphate -> N-acetylglucosamine-1-phosphate in the cytosol. MAR04631 (EC 5.4.2.3), encoded by PGM3. PMID 11004509, 1149741. KEGG R02086; MetaNetX MNXR95250.
- H+ + N-acetylglucosamine-1-phosphate + UTP -> PPi + UDP-N-acetylglucosamine in the cytosol. MAR04158 (EC 2.7.7.23), encoded by UAP1 or UAP1L1. PMID 6303311. KEGG R00415; MetaNetX MNXR105033.
- H2O + UDP-N-acetylglucosamine -> H+ + N-acetyl-D-mannosamine + UDP in the cytosol. MAR04526 (EC 5.1.3.14), encoded by GNE. PMID 10431835, 15748884, 3740419, 4337336, 5063602, 5417402, 9305887, 9305888. KEGG R00414; MetaNetX MNXR105025. Closed in the default model.
- N-acetyl-D-mannosamine <-> N-acetylglucosamine in the cytosol. MAR04527 (EC 5.1.3.8), encoded by RENBP. PMID 10502668, 11098137, 3977862, 3995085, 6303311, 9990133. KEGG R01207; MetaNetX MNXR95247.
- ATP + N-acetylglucosamine -> ADP + H+ + N-acetylglucosamine-6-phosphate in the cytosol. MAR04524 (EC 2.7.1.59), encoded by NAGK. PMID 10824116, 9523722. KEGG R01201; MetaNetX MNXR95249.
- ATP + N-acetyl-D-mannosamine -> ADP + H+ + N-acetylmannosamine-6-phosphate in the cytosol. MAR04528 (EC 2.7.1.60), encoded by GNE. PMID 10431835, 6303311. KEGG R02705; MetaNetX MNXR95805.
- H2O + N-acetylmannosamine-6-phosphate + PEP -> N-acetylneuraminate-9-phosphate + Pi in the cytosol. MAR04529 (EC 2.5.1.56, 2.5.1.57), encoded by NANS. PMID 10749855, 11886839, 3977862, 6093772. KEGG R04435; MetaNetX MNXR108888, MNXR95288.
- H2O + N-acetylneuraminate-9-phosphate -> N-acetylneuraminate + Pi in the cytosol. MAR04530 (EC 3.1.3.29), encoded by NANP. PMID 16237198, 6093772, 6651781. KEGG R01805; MetaNetX MNXR107181, MNXR95290.
- H+ + N-acetylneuraminate + NADH + O2 -> H2O + NAD+ + neungc in the cytosol. MAR04531 (EC 1.14.18.2), no gene assigned. PMID 11522391, 12192086. KEGG R01803; MetaNetX MNXR105335, MNXR107180. Closed in the default model.
- N-acetyl-D-mannosamine + pyruvate <-> N-acetylneuraminate in the cytosol. MAR08373, encoded by NPL. Rhea 23299, 23296; KEGG R01811; MetaNetX MNXR95296.
- CTP + N-acetylneuraminate -> CMP-N-acetylneuraminate + PPi in the cytosol. MAR08377 (EC 2.7.7.43), encoded by CMAS. KEGG R01117; MetaNetX MNXR95295.
- H2O + UDP-N-acetylglucosamine -> H+ + N-acetyl-D-mannosamine + UDP in the endoplasmic reticulum. MAR04525 (EC 5.1.3.14), encoded by GNE. PMID 10431835, 15748884, 3740419, 4337336, 5063602, 5417402, 9305887, 9305888. KEGG R00414; MetaNetX MNXR105025. Closed in the default model.
- CMP-neuNGc + PPi -> CTP + neungc in the cytosol. MAR04532 (EC 2.7.7.43), encoded by CMAS. PMID 1577759, 422125, 4288894, 4803836, 9689047. KEGG R04215; MetaNetX MNXR105365, MNXR108739. Closed in the default model.
- CMP-neuNGc + H2O + NAD+ -> CMP-N-acetylneuraminate + H+ + NADH + O2 in the cytosol. MAR04533 (EC 1.14.18.2), no gene assigned. PMID 11211935, 2249689, 8112313. KEGG R01115; MetaNetX MNXR105317, MNXR106831. Closed in the default model.
- CMP-neuNGc + H2O + NADP+ -> CMP-N-acetylneuraminate + H+ + NADPH + O2 in the cytosol. MAR04534 (EC 1.14.18.2), no gene assigned. PMID 10052592, 1964451, 2249689. KEGG R01116; MetaNetX MNXR105318. Closed in the default model.
- CMP-N-acetylneuraminate + PPi <-> CTP + N-acetylneuraminate in the nucleus. MAR04536 (EC 2.7.7.43), encoded by CMAS. PMID 6084482, 9689047. KEGG R01117; MetaNetX MNXR95295.
- ATP + N-acetylgalactosamine -> ADP + H+ + N-acetylgalactosamine-1-phosphate in the cytosol. MAR08366, no gene assigned. MetaNetX MNXR95241.
- H+ + N-acetylgalactosamine-1-phosphate + UTP -> PPi + UDP-N-acetyl-D-galactosamine in the cytosol. MAR08368, no gene assigned. KEGG R10183; MetaNetX MNXR105031.
- UDP-N-acetyl-D-galactosamine -> UDP-N-acetylglucosamine in the cytosol. MAR04159 (EC 5.1.3.7), encoded by GALE. PMID 11841944, 2820646, 656081. KEGG R00418; MetaNetX MNXR105026, MNXR105027. Closed in the default model.
- ITP + N-acetylgalactosamine -> H+ + IDP + N-acetylgalactosamine-1-phosphate in the cytosol. MAR08367, no gene assigned. MetaNetX MNXR95242. Closed in the default model.
- H2O + mannose-6-phosphate + PEP -> 3-deoxy-D-glycero-D-galacto-2-nonulosonic acid-9-phosphate + Pi in the cytosol. MAR08371, encoded by NANS. MetaNetX MNXR95289.
- 3-deoxy-D-glycero-D-galacto-2-nonulosonic acid-9-phosphate + H2O -> 3-deoxy-D-glycero-D-galacto-2-nonulosonic acid + Pi in the cytosol. MAR08372, no gene assigned. MetaNetX MNXR100931.
- chitin-component + H2O -> N-acetylglucosamine in the cytosol. MAR08375 (EC 3.2.1.14), encoded by MANSC1 or CHI3L1 or CHIT1 or CHIA. KEGG R00022; MetaNetX MNXR96717. Closed in the default model.
- chitin-component + H2O -> N-acetylglucosamine in the extracellular. MAR08376 (EC 3.2.1.14), encoded by CHIA. KEGG R00022; MetaNetX MNXR96731. Closed in the default model.